One subsystem of AA7 (Toepfer-Lab/C7-maize-syncom), a genome-scale metabolic model of an organism or community that the file does not name: 35 reactions and 34 genes.
The model file names no subsystems; reactions are grouped by the subsystem or pathway that their identifiers have in BiGG, VMH, KEGG or MetaCyc, so a group may be only a fragment of its pathway.

1. L-alanyl-gamma-L-glutamate peptidase, EC 3.4.13.18
   L-alanine-L-glutamate + H2O -> L-Alanine + L-Glutamate  (cytosol)
   Genes: WP_079227095.1 or WP_079229583.1

2. Murein D,D-endopeptidase (murein3px4p) (periplasm)
   H2O + Two disacharide linked murein units, tripeptide crosslinked tetrapeptide (A2pm->D-ala) (middle of chain) -> Two linked disacharide tetrapeptide and tripeptide murein units (uncrosslinked, middle of chain)  (periplasm)
   Genes: WP_027920985.1 or WP_079226340.1 or WP_079226875.1 or WP_079227122.1 or WP_079227571.1

3. Murein lytic transglycosylase (murein4p3p) (periplasm)
   Two linked disacharide tetrapeptide and tripeptide murein units (uncrosslinked, middle of chain) -> N-Acetyl-D-glucosamine(anhydrous)N-Acetylmuramyl-tripeptide + N-Acetyl-D-glucosamine(anhydrous)N-Acetylmuramyl-tetrapeptide  (periplasm)
   Genes: WP_027920139.1 or WP_079226406.1 or WP_079227055.1 or WP_079227147.1 or WP_079228347.1 or WP_079228974.1 or WP_079229972.1

4. N-Acetyl-D-glucosamine(anhydrous)N-Acetylmuramyl-tripeptide amidase (periplasm)
   N-Acetyl-D-glucosamine(anhydrous)N-Acetylmuramyl-tripeptide + H2O -> L-alanine-D-glutamate-meso-2,6-diaminoheptanedioate + N-Acetyl-D-glucosamine(anhydrous)N-Acetylmuramic acid  (periplasm)
   Genes: WP_079229916.1 or WP_152031612.1

5. Tripeptide (LalaDgluMdap) transport via ABC system (periplasm)
   L-alanine-D-glutamate-meso-2,6-diaminoheptanedioate [periplasm] + ATP [cytosol] + H2O [cytosol] -> L-alanine-D-glutamate-meso-2,6-diaminoheptanedioate [cytosol] + ADP [cytosol] + H+ [cytosol] + Phosphate [cytosol]
   Genes: WP_079228976.1 or WP_079228977.1 or WP_079228978.1 or WP_079228979.1 or (WP_079227372.1 and WP_079227645.1)

6. UDP-N-acetylmuramate:L-alanyl-gamma-D-glutamyl-meso-diaminopimelate ligase
   L-alanine-D-glutamate-meso-2,6-diaminoheptanedioate + ATP + UDP-N-acetylmuramate -> ADP + H+ + Phosphate + UDP-N-acetylmuramoyl-L-alanyl-D-gamma-glutamyl-meso-2,6-diaminopimelate  (cytosol)
   Genes: WP_079226396.1

7. GlcNAc-anhMurNAc transport in via proton symport (periplasm)
   N-Acetyl-D-glucosamine(anhydrous)N-Acetylmuramic acid [periplasm] + H+ [periplasm] -> N-Acetyl-D-glucosamine(anhydrous)N-Acetylmuramic acid [cytosol] + H+ [cytosol]
   Genes: WP_079226652.1

8. N-Acetyl-D-glucosamine(anhydrous)N-Acetylmuramyl beta -1,4-N-acetylglucosaminidase
   N-Acetyl-D-glucosamine(anhydrous)N-Acetylmuramic acid + H2O -> N-Acetyl-D-glucosamine + 1,6-anhydrous-N-Acetylmuramate  (cytosol)
   Genes: WP_192858717.1

9. N-acetylglucosamine kinase, EC 2.7.1.59
   N-Acetyl-D-glucosamine + ATP -> N-Acetyl-D-glucosamine 6-phosphate + ADP + H+  (cytosol)

10. 1,6-anhydrous-N-Acetylmuramate kinase
   1,6-anhydrous-N-Acetylmuramate + ATP + H2O -> N-acetylmuramate 6-phosphate + ADP + H+  (cytosol)
   Genes: WP_079226339.1

11. GlcNAc-anhMurNAc tripeptide transport in via proton symport (periplasm)
   N-Acetyl-D-glucosamine(anhydrous)N-Acetylmuramyl-tripeptide [periplasm] + H+ [periplasm] -> N-Acetyl-D-glucosamine(anhydrous)N-Acetylmuramyl-tripeptide [cytosol] + H+ [cytosol]
   Genes: WP_079226652.1

12. N-Acetyl-D-glucosamine(anhydrous)N-Acetylmuramyl-tripeptide amidase
   N-Acetyl-D-glucosamine(anhydrous)N-Acetylmuramyl-tripeptide + H2O -> L-alanine-D-glutamate-meso-2,6-diaminoheptanedioate + N-Acetyl-D-glucosamine(anhydrous)N-Acetylmuramic acid  (cytosol)
   Genes: WP_079229699.1

13. N-Acetyl-D-glucosamine(anhydrous)N-Acetylmuramyl-tripeptide beta -1,4-N-acetylglucosaminidase
   N-Acetyl-D-glucosamine(anhydrous)N-Acetylmuramyl-tripeptide + H2O -> N-Acetyl-D-glucosamine + 1,6-anhydrous-N-Acetylmuramyl-tripeptide  (cytosol)
   Genes: WP_192858717.1

14. Anhydrous-N-Acetylmuramyl-tripeptide amidase
   1,6-anhydrous-N-Acetylmuramyl-tripeptide + H2O -> L-alanine-D-glutamate-meso-2,6-diaminoheptanedioate + 1,6-anhydrous-N-Acetylmuramate  (cytosol)
   Genes: WP_079229699.1

15. N-Acetyl-D-glucosamine(anhydrous)N-Acetylmuramyl-tetrapeptide amidase (periplasm)
   N-Acetyl-D-glucosamine(anhydrous)N-Acetylmuramyl-tetrapeptide + H2O -> L-alanine-D-glutamate-meso-2,6-diaminoheptanedioate-D-alanine + N-Acetyl-D-glucosamine(anhydrous)N-Acetylmuramic acid  (periplasm)
   Genes: WP_079229916.1 or WP_152031612.1

16. Tetrapeptide L,D-carboxypeptidase (periplasm)
   L-alanine-D-glutamate-meso-2,6-diaminoheptanedioate-D-alanine + H2O -> L-alanine-D-glutamate-meso-2,6-diaminoheptanedioate + D-Alanine  (periplasm)
   Genes: WP_079226875.1

17. Tetrapeptide (LalaDgluMdapDala) transport via ABC system (periplasm)
   L-alanine-D-glutamate-meso-2,6-diaminoheptanedioate-D-alanine [periplasm] + ATP [cytosol] + H2O [cytosol] -> L-alanine-D-glutamate-meso-2,6-diaminoheptanedioate-D-alanine [cytosol] + ADP [cytosol] + H+ [cytosol] + Phosphate [cytosol]
   Genes: WP_079228976.1 or WP_079228977.1 or WP_079228978.1 or WP_079228979.1 or (WP_079227372.1 and WP_079227645.1)

18. Tetrapeptide L,D-carboxypeptidase
   L-alanine-D-glutamate-meso-2,6-diaminoheptanedioate-D-alanine + H2O -> L-alanine-D-glutamate-meso-2,6-diaminoheptanedioate + D-Alanine  (cytosol)
   Genes: WP_079226408.1

19. UDP-N-acetylmuramate:L-alanyl-gamma-D-glutamyl-meso-diaminopimelate-D-alanine ligase
   L-alanine-D-glutamate-meso-2,6-diaminoheptanedioate-D-alanine + ATP + UDP-N-acetylmuramate -> ADP + H+ + Phosphate + UDP-N-acetylmuramoyl-L-alanyl-D-gamma-glutamyl-meso-2,6-diaminopimelate-D-alanine  (cytosol)
   Genes: WP_079226396.1

20. UDP-N-acetylmuramoyl-L-alanyl-D-gamma-glutamyl-meso-2,6-diaminopimelate-D-alanine L,D-carboxypeptidase
   H2O + UDP-N-acetylmuramoyl-L-alanyl-D-gamma-glutamyl-meso-2,6-diaminopimelate-D-alanine -> D-Alanine + UDP-N-acetylmuramoyl-L-alanyl-D-gamma-glutamyl-meso-2,6-diaminopimelate  (cytosol)
   Genes: WP_079226408.1

21. N-Acetyl-D-glucosamine(anhydrous)N-Acetylmuramyl-tetrapeptide L,D-carboxypeptidase (periplasmic)
   N-Acetyl-D-glucosamine(anhydrous)N-Acetylmuramyl-tetrapeptide + H2O -> D-Alanine + N-Acetyl-D-glucosamine(anhydrous)N-Acetylmuramyl-tripeptide  (periplasm)
   Genes: WP_079226875.1

22. GlcNAc-anhMurNAc tetrapeptide transport in via proton symport (periplasm)
   N-Acetyl-D-glucosamine(anhydrous)N-Acetylmuramyl-tetrapeptide [periplasm] + H+ [periplasm] -> N-Acetyl-D-glucosamine(anhydrous)N-Acetylmuramyl-tetrapeptide [cytosol] + H+ [cytosol]
   Genes: WP_079226652.1

23. N-Acetyl-D-glucosamine(anhydrous)N-Acetylmuramyl-tetrapeptide amidase
   N-Acetyl-D-glucosamine(anhydrous)N-Acetylmuramyl-tetrapeptide + H2O -> L-alanine-D-glutamate-meso-2,6-diaminoheptanedioate-D-alanine + N-Acetyl-D-glucosamine(anhydrous)N-Acetylmuramic acid  (cytosol)
   Genes: WP_079229699.1

24. N-Acetyl-D-glucosamine(anhydrous)N-Acetylmuramyl-tetrapeptide L,D-carboxypeptidase
   N-Acetyl-D-glucosamine(anhydrous)N-Acetylmuramyl-tetrapeptide + H2O -> D-Alanine + N-Acetyl-D-glucosamine(anhydrous)N-Acetylmuramyl-tripeptide  (cytosol)
   Genes: WP_079226408.1

25. N-Acetyl-D-glucosamine(anhydrous)N-Acetylmuramyl-tetrapeptide beta -1,4-N-acetylglucosaminidase
   N-Acetyl-D-glucosamine(anhydrous)N-Acetylmuramyl-tetrapeptide + H2O -> N-Acetyl-D-glucosamine + 1,6-anhydrous-N-Acetylmuramyl-tetrapeptide  (cytosol)
   Genes: WP_192858717.1

26. Anhydrous-N-Acetylmuramyl-tetrapeptide amidase
   1,6-anhydrous-N-Acetylmuramyl-tetrapeptide + H2O -> L-alanine-D-glutamate-meso-2,6-diaminoheptanedioate-D-alanine + 1,6-anhydrous-N-Acetylmuramate  (cytosol)
   Genes: WP_079229699.1

27. Anhydrous-N-Acetylmuramyl-tetrapeptide L,D-carboxypeptidase
   1,6-anhydrous-N-Acetylmuramyl-tetrapeptide + H2O -> D-Alanine + 1,6-anhydrous-N-Acetylmuramyl-tripeptide  (cytosol)
   Genes: WP_079226408.1

28. Murein D,D-endopeptidase (murein5px4p) (periplasm)
   H2O + Two disacharide linked murein units, pentapeptide crosslinked tetrapeptide (A2pm->D-ala) (middle of chain) -> Two linked disacharide pentapeptide and tetrapeptide murein units (uncrosslinked, middle of chain)  (periplasm)
   Genes: WP_027920985.1 or WP_079226340.1 or WP_079226875.1 or WP_079227122.1 or WP_079227571.1

29. Murein D,D-endopeptidase (murein4px4px4p) (periplasm)
   H2O + Three disacharide linked murein units (tetrapeptide crosslinked tetrapeptide (A2pm->D-ala) & tetrapeptide corsslinked tetrapeptide (A2pm->D-ala)) (middle of chain) -> Three disacharide linked murein units (tetrapeptide crosslinked tetrapeptide (A2pm->D-ala), one uncrosslinked tetrapaptide) (middle of chain)  (periplasm)
   Genes: WP_027920985.1 or WP_079226340.1 or WP_079226875.1 or WP_079227122.1 or WP_079227571.1

30. Murein lytic transglycosylase (murein4px4p4p) (periplasm)
   Three disacharide linked murein units (tetrapeptide crosslinked tetrapeptide (A2pm->D-ala), one uncrosslinked tetrapaptide) (middle of chain) -> N-Acetyl-D-glucosamine(anhydrous)N-Acetylmuramyl-tetrapeptide + Two disacharide linked murein units, tetrapeptide corsslinked tetrapeptide (A2pm->D-ala) (middle of chain)  (periplasm)
   Genes: WP_027920139.1 or WP_079226406.1 or WP_079227055.1 or WP_079227147.1 or WP_079228347.1 or WP_079228974.1 or WP_079229972.1

31. Murein D,D-endopeptidase (murein4px4p) (periplasm)
   H2O + Two disacharide linked murein units, tetrapeptide corsslinked tetrapeptide (A2pm->D-ala) (middle of chain) -> Two linked disacharide tetrapeptide murein units (uncrosslinked, middle of chain)  (periplasm)
   Genes: WP_027920985.1 or WP_079226340.1 or WP_079226875.1 or WP_079227122.1 or WP_079227571.1

32. Murein lytic transglycosylase (murein4p4p) (periplasm)
   Two linked disacharide tetrapeptide murein units (uncrosslinked, middle of chain) -> 2 N-Acetyl-D-glucosamine(anhydrous)N-Acetylmuramyl-tetrapeptide  (periplasm)
   Genes: WP_027920139.1 or WP_079226406.1 or WP_079227055.1 or WP_079227147.1 or WP_079228347.1 or WP_079228974.1 or WP_079229972.1

33. Murein L,D-endopeptidase (murein3px3p) (periplasm)
   H2O + Two disacharide linked murein units, tripeptide crosslinked tripeptide (A2pm->A2pm) (middle of chain) -> Two linked disacharide tripeptide murein units (uncrosslinked, middle of chain)  (periplasm)
   Genes: WP_079227050.1 or WP_079229335.1 or WP_079230028.1 or WP_079230065.1 or WP_079230066.1 or WP_079230601.1

34. Murein lytic transglycosylase (murein3p3p) (periplasm)
   Two linked disacharide tripeptide murein units (uncrosslinked, middle of chain) -> 2 N-Acetyl-D-glucosamine(anhydrous)N-Acetylmuramyl-tripeptide  (periplasm)
   Genes: WP_027920139.1 or WP_079226406.1 or WP_079227055.1 or WP_079227147.1 or WP_079228347.1 or WP_079228974.1 or WP_079229972.1

35. Murein L,D-endopeptidase (murein5px3p) (periplasm)
   H2O + Two disacharide linked murein units, pentapeptide corsslinked tripeptide (A2pm->A2pm) (middle of chain) -> Two linked disacharide pentapeptide and tripeptide murein units (uncrosslinked, middle of chain)  (periplasm)
   Genes: WP_079227050.1 or WP_079229335.1 or WP_079230028.1 or WP_079230065.1 or WP_079230066.1 or WP_079230601.1

Subsystem: Murein Recycling